Phosphatidylcholine Biosynthesis PC(20:0/14:1(9Z)) (PW168157)

Organism: Rattus norvegicus
Category: Metabolic
Propagated by homology from PW015435

Reactions among these elements
1. Ethanolamine + Adenosine triphosphate => O-Phosphoethanolamine + Adenosine diphosphate + Hydrogen Ion; catalysed by Choline/ethanolamine kinase (Chka)
2. Cytidine triphosphate + O-Phosphoethanolamine => Pyrophosphate + CDP-ethanolamine; catalysed by Ethanolamine-phosphate cytidylyltransferase (Pcyt2)
3. CDP-ethanolamine + DG(20:0/14:1(9Z)/0:0) => Cytidine monophosphate + PE(20:0/14:1(9Z)); catalysed by Choline/ethanolaminephosphotransferase
4. S-Adenosylmethionine + PE(20:0/14:1(9Z)) => S-Adenosylhomocysteine + PE-NMe(20:0/14:1(9Z)); catalysed by Phosphatidylethanolamine N-methyltransferase
5. PE-NMe(20:0/14:1(9Z)) + S-Adenosylmethionine => PE-NMe2(20:0/14:1(9Z)) + S-Adenosylhomocysteine; catalysed by Phosphatidylethanolamine N-methyltransferase
6. S-Adenosylmethionine + PE-NMe2(20:0/14:1(9Z)) => S-Adenosylhomocysteine + PC(20:0/14:1(9Z)); catalysed by Phosphatidylethanolamine N-methyltransferase
7. Choline + Adenosine triphosphate => Phosphorylcholine + Adenosine diphosphate; catalysed by Choline/ethanolamine kinase (Chka)
8. Phosphorylcholine + Cytidine triphosphate + Hydrogen Ion => CDP-Choline + Pyrophosphate; catalysed by Choline-phosphate cytidylyltransferase (Pcyt1a)
9. CDP-Choline + DG(20:0/14:1(9Z)/0:0) => Cytidine monophosphate + Hydrogen Ion + PC(20:0/14:1(9Z)); catalysed by Choline/ethanolaminephosphotransferase
10. Phosphorylcholine => CDP-Choline; catalysed by Choline-phosphate cytidylyltransferase A (Pcyt2)
11. PS(20:0/14:1(9Z)) => PE(20:0/14:1(9Z)) + Carbon dioxide; catalysed by Phosphatidylserine decarboxylase

Proteins
Ethanolamine-phosphate cytidylyltransferase (Pcyt2, Q6AZ30); Ethanolamine-phosphate cytidylyltransferase (Pcyt2, O88637); Phosphatidylethanolamine N-methyltransferase (Pemt, Q08388); Phosphatidylethanolamine N-methyltransferase (Pemt, Q5BK89); Choline-phosphate cytidylyltransferase; Choline/ethanolamine kinase; Choline/EthanolaminePhosphoTransferase

Genes in the diagram
Pcyt1b, Etnk2, Selenoi, Pisd

Metabolites
Adenosine diphosphate; Adenosine triphosphate; Carbon dioxide; CDP-Choline; CDP-ethanolamine; Choline; Cytidine monophosphate; Cytidine triphosphate; DG(20:0/14:1(9Z)/0:0); Ethanolamine; Hydrogen Ion; O-Phosphoethanolamine; PC(20:0/14:1(9Z)); PE(20:0/14:1(9Z)); PE-NMe(20:0/14:1(9Z)); PE-NMe2(20:0/14:1(9Z)); Phosphorylcholine; PS(20:0/14:1(9Z)); Pyrophosphate; S-Adenosylhomocysteine; S-Adenosylmethionine

Description
Phosphatidylcholines (PC) are a class of phospholipids that incorporate a phosphocholine headgroup into a diacylglycerol backbone. They are the most abundant phospholipid in eukaryotic cell membranes and has both structural and signalling roles. In eukaryotes, there exist two phosphatidylcholine biosynthesis pathways: the Kennedy pathway and the methylation pathway. The Kennedy pathway begins with the direct phosphorylation of free choline into phosphocholine followed by conversion into CDP-choline and subsequently phosphatidylcholine. It is the major synthesis route in animals. The methylation pathway involves the 3 successive methylations of phosphatidylethanolamine to form phosphatidylcholine. The first reaction of the Kennedy pathway involves the cytosol-localized enzyme choline/ethanolamine kinase catalyzing the conversion of choline into phosphocholine. Second, choline-phosphate cytidylyltransferase, localized to the endoplasmic reticulum membrane, catalyzes the conversion of phosphocholine to CDP-choline. Last, choline/ethanolaminephosphotransferase catalyzes phosphatidylcholine biosynthesis from CDP-choline. It requires either magnesium or manganese ions as cofactors. A parallel Kennedy pathway forms phosphatidylethanolamine from ethanolamine - the only difference being a different enzyme, ethanolamine-phosphate cytidylyltransferase, catalyzing the second step. Phosphatidylethanolamine is also synthesized from phosphatidylserine in the mitochondrial membrane by phosphatidylserine decarboxylase. Phosphatidylethanolamine funnels into the methylation pathway in which phosphatidylethanolamine N-methyltransferase (PEMT) then catalyzes three sequential N-methylation steps to convert phosphatidylethanolamine to phosphatidylcholine. PEMT uses S-adenosyl-L-methionine as a methyl donor.